One subsystem of AGORA2 Staphylococcus saprophyticus subsp saprophyticus ATCC 15305, a genome-scale metabolic model of Staphylococcus saprophyticus subsp saprophyticus ATCC 15305, version 2.01: 18 reactions and 3 genes.

1. Hydrolysis of L-alanyl-L-aspartate, EC 3.4.11.23
   L-alanyl-L-aspartate + H2O <-> L-alanine + L-aspartate  (cytosol)
   Genes: g.966.peg.2135 or g.966.peg.361 or g.966.peg.726
   MetaNetX MNXR63966

2. Hydrolysis of L-alanyl-L-glutamine, EC 3.4.11.23
   L-alanyl-L-glutamine + H2O <-> L-alanine + L-glutamine  (cytosol)
   Genes: g.966.peg.2135 or g.966.peg.361 or g.966.peg.726
   MetaNetX MNXR63967

3. Hydrolysis of L-alanyl-L-glutamate, EC 3.4.11.23
   L-alanyl-L-glutamate + H2O <-> L-alanine + L-glutamate  (cytosol)
   Genes: g.966.peg.2135 or g.966.peg.361 or g.966.peg.726
   MetaNetX MNXR46338

4. Hydrolysis of L-alanylglycine, EC 3.4.11.23
   L-alanylglycine + H2O <-> L-alanine + Glycine  (cytosol)
   Genes: g.966.peg.2135 or g.966.peg.361 or g.966.peg.726
   MetaNetX MNXR63968

5. Hydrolysis of L-alanyl-L-histidine, EC 3.4.11.23
   L-alanyl-L-histidine + H2O <-> L-alanine + L-histidine  (cytosol)
   Genes: g.966.peg.2135 or g.966.peg.361 or g.966.peg.726
   MetaNetX MNXR63969

6. Hydrolysis of L-alanyl-L-leucine, EC 3.4.11.23
   L-alanyl-L-leucine + H2O <-> L-alanine + L-leucine  (cytosol)
   Genes: g.966.peg.2135 or g.966.peg.361 or g.966.peg.726
   MetaNetX MNXR14387

7. Hydrolysis of L-alanyl-L-threonine, EC 3.4.11.23
   L-alanyl-L-threonine + H2O <-> L-alanine + L-threonine  (cytosol)
   Genes: g.966.peg.2135 or g.966.peg.361 or g.966.peg.726
   MetaNetX MNXR80879

8. Hydrolysis of L-methionyl-L-alanine, EC 3.4.11.23
   H2O + L-methionyl-L-alanine <-> L-alanine + L-methionine  (cytosol)
   Genes: g.966.peg.2135 or g.966.peg.361 or g.966.peg.726
   MetaNetX MNXR80876

9. Hydrolysis of Glycyl-L-methionine, EC 3.4.11.23
   Glycyl-L-methionine + H2O <-> Glycine + L-methionine  (cytosol)
   Genes: g.966.peg.2135 or g.966.peg.361 or g.966.peg.726
   MetaNetX MNXR63965

10. Hydrolysis of Glycyl-L-asparagine, EC 3.4.11.23
   Glycyl-L-asparagine + H2O <-> L-asparagine + Glycine  (cytosol)
   Genes: g.966.peg.2135 or g.966.peg.361 or g.966.peg.726
   MetaNetX MNXR63971

11. Hydrolysis of Glycyl-L-aspartate, EC 3.4.11.23
   Glycyl-L-aspartate + H2O <-> L-aspartate + Glycine  (cytosol)
   Genes: g.966.peg.2135 or g.966.peg.361 or g.966.peg.726
   MetaNetX MNXR63975

12. Hydrolysis of Glycyl-L-glutamine, EC 3.4.11.23
   Glycyl-L-glutamine + H2O <-> L-glutamine + Glycine  (cytosol)
   Genes: g.966.peg.2135 or g.966.peg.361 or g.966.peg.726
   MetaNetX MNXR63972

13. Hydrolysis of Glycyl-L-glutamate, EC 3.4.11.23
   Glycyl-L-glutamate + H2O <-> L-glutamate + Glycine  (cytosol)
   Genes: g.966.peg.2135 or g.966.peg.361 or g.966.peg.726
   MetaNetX MNXR63973

14. Hydrolysis of Glycylleucine, EC 3.4.11.2
   Glycylleucine + H2O <-> Glycine + L-leucine  (cytosol)
   Genes: g.966.peg.2135 or g.966.peg.361 or g.966.peg.726
   MetaNetX MNXR100349

15. Hydrolysis of Glycylphenylalanine, EC 3.4.11.2
   Glycylphenylalanine + H2O <-> Glycine + L-phenylalanine  (cytosol)
   Genes: g.966.peg.2135 or g.966.peg.361 or g.966.peg.726
   MetaNetX MNXR100357

16. Hydrolysis of Prolylglycine, EC 3.4.13.18
   Glycylproline + H2O <-> Glycine + L-proline  (cytosol)
   Genes: g.966.peg.2135 or g.966.peg.361 or g.966.peg.726
   MetaNetX MNXR100360

17. Hydrolysis of Glycyl-L-tyrosine, EC 3.4.11.23
   Glycyl-L-tyrosine + H2O <-> Glycine + L-tyrosine  (cytosol)
   Genes: g.966.peg.2135 or g.966.peg.361 or g.966.peg.726
   MetaNetX MNXR29607

18. Gly-Cys aminopeptidase
   Gly-Cys + H2O -> L-cysteine + Glycine  (cytosol)
   Genes: g.966.peg.2135 or g.966.peg.361 or g.966.peg.726
   MetaNetX MNXR29604

Subsystem: Peptide metabolism